# Two-component system - Arthrobacter sp. YN
KEGG pathway arn02020
Organism: Arthrobacter sp. YN (Prokaryotes > Bacteria > Actinomycetota > Arthrobacter)
Derived from the reference map by orthology, which does not show that the pathway is active here.
Only part of this genome's gene assignments is listed here.
Class: Environmental Information Processing > Signal transduction

[Interactions and regulation (reference wiring, genes placed by orthology)]
Orthophosphate is linked to CGK93_05645 [phoR]/CGK93_11405 [phoR] (relation type not given).
Orthophosphate is linked to CGK93_04540 [senX3] (relation type not given).
Potassium cation activates CGK93_11500 [kdpD]/CGK93_17190 [kdpD].
CGK93_00195 [desK] activates CGK93_00190 [desR] by phosphorylation.

[Genes]
CGK93_19100: NAD-dependent malic enzyme [K00027; EC 1.1.1.38]
CGK93_21320: NAD-dependent malic enzyme [K00027; EC 1.1.1.38]
CGK93_09090: cytochrome ubiquinol oxidase subunit I [K00425; EC 7.1.1.7]
cydB (CGK93_09095): cytochrome d ubiquinol oxidase subunit II [K00426; EC 7.1.1.7]
CGK93_02385: acetyl-CoA acetyltransferase [K00626; EC 2.3.1.9]
CGK93_12465: acetyl-CoA acetyltransferase [K00626; EC 2.3.1.9]
CGK93_16875: acetyl-CoA acetyltransferase [K00626; EC 2.3.1.9]
CGK93_07280: glycoside hydrolase 68 family protein [K00692; EC 2.4.1.10]
CGK93_20295: alkaline phosphatase [K01113; EC 3.1.3.1]
CGK93_01985: glutaminase [K01425; EC 3.5.1.2]
CGK93_17490: glutaminase [K01425; EC 3.5.1.2]
kdpB (CGK93_11490): K(+)-transporting ATPase subunit B [K01547; EC 7.2.2.6]
kdpC (CGK93_11495): potassium-transporting ATPase KdpC subunit [K01548]
CGK93_07930: CoA ester lyase [K01644; EC 4.1.3.34]
CGK93_17095: CoA ester lyase [K01644; EC 4.1.3.34]
CGK93_04770: UDP-N-acetylglucosamine 2-epimerase (non-hydrolyzing) [K01791; EC 5.1.3.14]
CGK93_17830: UDP-N-acetylglucosamine 2-epimerase (non-hydrolyzing) [K01791; EC 5.1.3.14]
glnA (CGK93_08935): type I glutamate--ammonia ligase [K01915; EC 6.3.1.2]
glnA (CGK93_08960): type I glutamate--ammonia ligase [K01915; EC 6.3.1.2]
pstS (CGK93_01180): phosphate transport system substrate-binding protein [K02040]
CGK93_12265: heme A synthase [K02259; EC 1.17.99.9]
CGK93_15435: pilus assembly protein CpaF [K02283; EC 7.4.2.8]
CGK93_16625: pilus assembly protein CpaF [K02283; EC 7.4.2.8]
CGK93_17865: UDP-N-acetyl-D-mannosamine dehydrogenase [K02472; EC 1.1.1.336]
CGK93_16600: Flp family type IVb pilin [K02651]
uraH (CGK93_19815): hydroxyisourate hydrolase [K07127; EC 3.5.2.17]
CGK93_16575: peptidase M15 [K07260; EC 3.4.17.14]
CGK93_20640: D-alanyl-D-alanine carboxypeptidase [K07260; EC 3.4.17.14]
CGK93_05645: two-component sensor histidine kinase [K07636; EC 2.7.13.3]
CGK93_11405: two-component sensor histidine kinase [K07636; EC 2.7.13.3]
CGK93_11500: histidine kinase [K07646; EC 2.7.13.3]
CGK93_17190: histidine kinase [K07646; EC 2.7.13.3]
CGK93_22990: two-component sensor histidine kinase [K07653; EC 2.7.13.3]
CGK93_15600: two-component sensor histidine kinase [K07654; EC 2.7.13.3]
CGK93_00190: DNA-binding response regulator [K07693]
CGK93_04540: two-component sensor histidine kinase [K07768; EC 2.7.13.3]
CGK93_00195: histidine kinase [K07778; EC 2.7.13.3]
CGK93_18340: ABC transporter [K11603; EC 7.2.2.5]
CGK93_07730: hypothetical protein [K14205; EC 2.3.2.3]
CGK93_15065: hypothetical protein [K14205; EC 2.3.2.3]
CGK93_22980: hypothetical protein [K18353]
CGK93_18115: low molecular weight phosphatase family protein [K25307; EC 3.1.3.48]
CGK93_20445: protein-tyrosine-phosphatase [K25307; EC 3.1.3.48]
